One subsystem of AGORA2 Escherichia sp 1 1 43, a genome-scale metabolic model of Escherichia sp 1 1 43, version 2.01: 3 reactions and 1 gene.

1. a-galactosidase (melibiose), EC 3.2.1.22
   H2O + Melibiose -> D-Galactose + D-glucose  (cytosol)
   Genes: 457400.3.peg.401
   MetaNetX MNXR93706

2. a-galactosidase (stachyose), EC 3.2.1.22
   H2O + Stachyose <-> D-Galactose + Raffinose  (cytosol)
   Genes: 457400.3.peg.401
   MetaNetX MNXR35877

3. Raffinose galactohydrolase, EC 3.2.1.22
   H2O + Raffinose -> D-Galactose + Sucrose  (cytosol)
   Genes: 457400.3.peg.401
   MetaNetX MNXR32322

Subsystem: Plant polysaccharide degradation